# Galactose metabolism - Bacillus velezensis SQR9
KEGG pathway bamy00052
Organism: Bacillus velezensis SQR9 (Prokaryotes > Bacteria > Bacilli > Bacillus)
Projected from a reference pathway through KEGG orthologs, so not all of it need apply to this organism.
Class: Metabolism > Carbohydrate metabolism

Galactose degradation, Leloir pathway, galactose => alpha-D-glucose-1P (module M00632, complete in this genome)
1) D-Galactose <=> alpha-D-Galactose (R10619, EC 5.1.3.3). Catalysed by aldose 1-epimerase: yoxA (V529_18180).
2) alpha-D-Galactose => alpha-D-Galactose 1-phosphate. ATP + alpha-D-Galactose <=> ADP + alpha-D-Galactose 1-phosphate (R01092, EC 2.7.1.6). Catalysed by galactokinase: galK1 (V529_11570), galK (V529_38160).
3) alpha-D-Galactose 1-phosphate + UDP-glucose <=> UDP-alpha-D-galactose + D-Glucose 1-phosphate. UDP-glucose + alpha-D-Galactose 1-phosphate <=> D-Glucose 1-phosphate + UDP-alpha-D-galactose (R00955, EC 2.7.7.12). Catalysed by UDPglucose--hexose-1-phosphate uridylyltransferase: galT1 (V529_11550), galT (V529_38150).
4) UDP-alpha-D-galactose <=> UDP-glucose. UDP-glucose <=> UDP-alpha-D-galactose (R00291, EC 5.1.3.2). Catalysed by UDP-glucose 4-epimerase: galE1 (V529_11560), galE (V529_38820).

Further reactions
- D-Tagatose 6-phosphate <=> D-Tagatose 1,6-bisphosphate. D-Tagatose 6-phosphate + ATP <=> D-Tagatose 1,6-bisphosphate + ADP (R03236, EC 2.7.1.11). Catalysed by 6-phosphofructokinase 1: pfkA (V529_29120).
- D-Tagatose 6-phosphate <=> D-Tagatose 1,6-bisphosphate. CTP + D-Tagatose 6-phosphate <=> CDP + D-Tagatose 1,6-bisphosphate (R03237, EC 2.7.1.11). Catalysed by 6-phosphofructokinase 1: pfkA.
- D-Tagatose 6-phosphate <=> D-Tagatose 1,6-bisphosphate. UTP + D-Tagatose 6-phosphate <=> UDP + D-Tagatose 1,6-bisphosphate (R03238, EC 2.7.1.11). Catalysed by 6-phosphofructokinase 1: pfkA.
- D-Tagatose 6-phosphate <=> D-Tagatose 1,6-bisphosphate. ITP + D-Tagatose 6-phosphate <=> IDP + D-Tagatose 1,6-bisphosphate (R03239, EC 2.7.1.11). Catalysed by 6-phosphofructokinase 1: pfkA.
- D-Galactose <=> D-Tagatose (R13545, EC 5.3.1.4). Catalysed by L-arabinose isomerase: araA (V529_28730).
- alpha-D-Glucose <=> alpha-D-Glucose 6-phosphate. ATP + alpha-D-Glucose <=> ADP + alpha-D-Glucose 6-phosphate (R01786, EC 2.7.1.2). Catalysed by glucokinase: glcK (V529_25910).
- Lactose => Lactose 6'-phosphate. Protein N(pi)-phospho-L-histidine + Lactose <=> Protein histidine + Lactose 6'-phosphate (R04393, EC 2.7.1.207). Catalysed by lactose PTS system EIIA component: lacF (V529_11590); lactose PTS system EIICB component: lacE (V529_11580).
- Lactose 6'-phosphate => D-Galactose 6-phosphate. Lactose 6'-phosphate + H2O <=> beta-D-Glucose + D-Galactose 6-phosphate (R03256, EC 3.2.1.85). Catalysed by 6-phospho-beta-galactosidase: lacG (V529_11600).
- alpha-D-Galactosyl-(1->3)-1D-myo-inositol <=> D-Galactose + myo-Inositol. alpha-D-Galactosyl-(1->3)-1D-myo-inositol + H2O <=> myo-Inositol + D-Galactose (R01194, EC 3.2.1.22). Catalysed by alpha-galactosidase: melA (V529_30070).
- Raffinose => Sucrose. Raffinose + H2O <=> D-Galactose + Sucrose (R01103, EC 3.2.1.22). Catalysed by alpha-galactosidase: melA.
- Sucrose => D-Glucose + D-Fructose. Sucrose + H2O <=> D-Fructose + D-Glucose (R00801, EC 3.2.1.10, 3.2.1.20, 3.2.1.26). Catalysed by oligo-1,6-glucosidase: ycdG (V529_02730); alpha-glucosidase: yugT (V529_30910); beta-fructofuranosidase: V529_34480, sacA (V529_38000).
- Raffinose => Melibiose. Raffinose + H2O <=> Melibiose + D-Fructose (R02410, EC 3.2.1.26). Catalysed by beta-fructofuranosidase: V529_34480, sacA.
- Melibiose => D-Galactose + D-Glucose. Melibiose + H2O <=> D-Galactose + D-Glucose (R01101, EC 3.2.1.22). Catalysed by alpha-galactosidase: melA.
- Stachyose => D-Galactose + Raffinose. Stachyose + H2O <=> Raffinose + D-Galactose (R03634, EC 3.2.1.22). Catalysed by alpha-galactosidase: melA.
- Stachyose => D-Gal alpha 1->6D-Gal alpha 1->6D-Glucose. Stachyose + H2O <=> D-Gal alpha 1->6D-Gal alpha 1->6D-Glucose + D-Fructose (R03635, EC 3.2.1.26). Catalysed by beta-fructofuranosidase: V529_34480, sacA.
- D-Gal alpha 1->6D-Gal alpha 1->6D-Glucose => Melibiose + D-Galactose. D-Gal alpha 1->6D-Gal alpha 1->6D-Glucose + H2O <=> D-Galactose + Melibiose (R05549, EC 3.2.1.22). Catalysed by alpha-galactosidase: melA.
- D-Glucose 1-phosphate <=> UDP-glucose. UTP + D-Glucose 1-phosphate <=> Diphosphate + UDP-glucose (R00289, EC 2.7.7.9). Catalysed by UTP--glucose-1-phosphate uridylyltransferase: yngB (V529_18010), gtaB (V529_35500).
- D-Glucose 1-phosphate <=> alpha-D-Glucose 6-phosphate (R00959, EC 5.4.2.2). Catalysed by phosphoglucomutase: yhxB (V529_08920).
- 3-beta-D-Galactosyl-sn-glycerol <=> Glycerol + D-Galactose. 3-beta-D-Galactosyl-sn-glycerol + H2O <=> D-Galactose + Glycerol (R01104, EC 3.2.1.22). Catalysed by alpha-galactosidase: melA.
- Epimelibiose <=> D-Mannose + D-Galactose. Epimelibiose + H2O <=> D-Mannose + D-Galactose (R01329, EC 3.2.1.22). Catalysed by alpha-galactosidase: melA.
- Melibiitol <=> D-Sorbitol + D-Galactose. Melibiitol + H2O <=> D-Sorbitol + D-Galactose (R02926, EC 3.2.1.22). Catalysed by alpha-galactosidase: melA.

Modules complete in this genome
- Galactose degradation, Leloir pathway, galactose => alpha-D-glucose-1P (M00632)
- UDP-Gal biosynthesis, Gal => UDP-Gal (M00554)
